De Novo Triacylglycerol Biosynthesis TG(20:3(8Z,11Z,14Z)/18:2(9Z,12Z)/22:6(4Z,7Z,10Z,13Z,16Z,19Z)) (SMP0035042, PW035944)

Organism: Homo sapiens
Category: Metabolic

Summary
A triglyceride (TG, triacylglycerol, TAG, or triacylglyceride) is an ester derived from glycerol and three fatty acids. Triglycerides are the main constituents of body fat in humans and other animals, as well as vegetable fat. They are also present in the blood to enable the bidirectional transference of adipose fat and blood glucose from the liver, and are a major component of human skin oils. (Wikipedia) De novo biosynthesis of triglycerides is also known as the phosphatidic acid pathway, and it is mainly associated with the liver and adipose tissue. All membrane-localized enzymes are coloured dark green in the image. First, dihydroxyacetone phosphate (or glycerone phosphate) from glycolysis is used by the cytosolic enzyme glycerol-3-phosphate dehydrogenase [NAD(+)] to synthesize sn-glycerol 3-phosphate. Second, the mitochondrial outer membrane enzyme glycerol-3-phosphate acyltransferase esterifies an acyl-group to the sn-1 position of sn-glycerol 3-phosphate to form 1-acyl-sn-glycerol 3-phosphate (lysophosphatidic acid or LPA). The next three steps are localized to the endoplasmic reticulum membrane. The enzyme 1-acyl-sn-glycerol-3-phosphate acyltransferase converts LPA into phosphatidic acid (1,2-diacyl-sn-glycerol 3-phosphate) by esterifying an acyl-group to the sn-2 position of the glycerol backbone. Next, magnesium-dependent phosphatidate phosphatase catalyzes the conversion of phosphatidic acid into diacylglycerol. Last, the enzyme diacylglycerol O-acyltransferase synthesizes triacylglycerol from diacylglycerol and a fatty acyl-CoA.

Reactions
1. NADH + Dihydroxyacetone phosphate + Hydrogen Ion => NAD + Glycerol 3-phosphate; enzyme: Glycerol-3-phosphate dehydrogenase [NAD(+)], cytoplasmic (GPD1)
2. Dihomo-gamma-Linolenoyl-CoA + Glycerol 3-phosphate => Coenzyme A + LPA(20:3(8Z,11Z,14Z)/0:0); enzyme: Glycerol-3-phosphate acyltransferase 1, mitochondrial (GPAM)
3. Linoleoyl-CoA + LPA(20:3(8Z,11Z,14Z)/0:0) => Coenzyme A + PA(20:3(8Z,11Z,14Z)/18:2(9Z,12Z)); enzyme: 1-acyl-sn-glycerol-3-phosphate acyltransferase alpha (AGPAT1)
4. Water + PA(20:3(8Z,11Z,14Z)/18:2(9Z,12Z)) => DG(20:3(8Z,11Z,14Z)/18:2(9Z,12Z)/0:0) + Phosphate; enzyme: Phosphatidate phosphatase LPIN1 (LPIN1)
5. DG(20:3(8Z,11Z,14Z)/18:2(9Z,12Z)/0:0) + Docosahexaenoyl-CoA => Coenzyme A + TG(20:3(8Z,11Z,14Z)/18:2(9Z,12Z)/22:6(4Z,7Z,10Z,13Z,16Z,19Z)); enzyme: Diacylglycerol O-acyltransferase 1 (DGAT1)

Linked pathways
Glycolysis via Dihydroxyacetone phosphate

Proteins
Glycerol-3-phosphate acyltransferase 1, mitochondrial (GPAM, Q9HCL2); Glycerol-3-phosphate dehydrogenase [NAD(+)], cytoplasmic (GPD1, P21695); 1-acyl-sn-glycerol-3-phosphate acyltransferase alpha (AGPAT1, Q99943); Diacylglycerol O-acyltransferase 1 (DGAT1, O75907); Phosphatidate phosphatase LPIN1 (LPIN1, Q14693)

Metabolites
Coenzyme A; DG(20:3(8Z,11Z,14Z)/18:2(9Z,12Z)/0:0); Dihomo-gamma-Linolenoyl-CoA; Dihydroxyacetone phosphate; Docosahexaenoyl-CoA; Glycerol 3-phosphate; Hydrogen Ion; LPA(20:3(8Z,11Z,14Z)/0:0); Linoleoyl-CoA; NAD; NADH; PA(20:3(8Z,11Z,14Z)/18:2(9Z,12Z)); Phosphate; TG(20:3(8Z,11Z,14Z)/18:2(9Z,12Z)/22:6(4Z,7Z,10Z,13Z,16Z,19Z)); Water

References
PMID 18238778, PMID 21873652, PMID 16214399, PMID 8944226, PMID 24549054, PMID 7772607, PMID 14702039, PMID 17974005